SRR22360842_bin.8 (ParkinsonLab/Chicken_microbiome): chitin degradation II (Vibrio)
Organism: an organism or community that the file does not name
8 reactions and 2 genes.

1. chitobiose N-acetylglucosaminohydrolase (rxn00016_c0), EC 3.2.1.52, 3.2.1.29, 3.2.1.30
   H2O + Chitobiose => 2 N-Acetyl-D-glucosamine  (cytosol)
   Genes: k141_35188_2_1648 or k141_9380_6049_4145
   KEGG R00022, R06141; MetaNetX MNXR95628

2. beta-D-Galactosyl-1,4-beta-D-glucosylceramide N-acetylhexosaminohydrolase (rxn02495_c0), EC 3.2.1.52, 3.2.1.29, 3.2.1.30
   H2O + GA2 => N-Acetyl-D-chondrosamine + LacCer  (cytosol)
   Genes: k141_35188_2_1648 or k141_9380_6049_4145
   KEGG R03492, R06001; MetaNetX MNXR108207

3. Trihexosylceramide N-acetylhexosaminohydrolase (rxn02922_c0), EC 3.2.1.52, 3.2.1.29, 3.2.1.30
   H2O + Globoside => N-Acetyl-D-chondrosamine + Trihexosylceramide  (cytosol)
   Genes: k141_35188_2_1648 or k141_9380_6049_4145
   KEGG R04184, R05963; MetaNetX MNXR108717

4. N-Acetyl-D-galactosaminyl-(N-acetylneuraminyl)-D-galactosyl-D- glucosylceramide N-acetylhexosaminohydrolase (rxn06737_c0), EC 3.2.1.52, 3.2.1.29, 3.2.1.30
   H2O + GM2 => N-Acetyl-D-chondrosamine + GM3  (cytosol)
   Genes: k141_35188_2_1648 or k141_9380_6049_4145
   KEGG R04586, R06004; MetaNetX MNXR108983

5. chitobiose N-acetylglucosaminohydrolase (rxn15005_c0), EC 3.2.1.52, 3.2.1.29, 3.2.1.30
   H2O + Chitobiose => 2 N-Acetyl-beta-D-glucosamine  (cytosol)
   Genes: k141_35188_2_1648 or k141_9380_6049_4145

6. beta-D-Galactosyl-1,4-beta-D-glucosylceramide N-acetylhexosaminohydrolase (rxn15406_c0), EC 3.2.1.52, 3.2.1.29, 3.2.1.30
   H2O + GA2 => LacCer + N-Acetyl-beta-D-galactosamine  (cytosol)
   Genes: k141_35188_2_1648 or k141_9380_6049_4145

7. Trihexosylceramide N-acetylhexosaminohydrolase (rxn15451_c0), EC 3.2.1.52, 3.2.1.29, 3.2.1.30
   H2O + Globoside => Trihexosylceramide + N-Acetyl-beta-D-galactosamine  (cytosol)
   Genes: k141_35188_2_1648 or k141_9380_6049_4145

8. N-Acetyl-D-galactosaminyl-(N-acetylneuraminyl)-D-galactosyl-D- glucosylceramide N-acetylhexosaminohydrolase (rxn15478_c0), EC 3.2.1.52, 3.2.1.29, 3.2.1.30
   H2O + GM2 => GM3 + N-Acetyl-beta-D-galactosamine  (cytosol)
   Genes: k141_35188_2_1648 or k141_9380_6049_4145